Nucleotide interconversion in Veillonella sp 6 1 27
Subsystem of AGORA2 Veillonella sp 6 1 27, a genome-scale metabolic model of Veillonella sp 6 1 27, version 2.01. It holds 50 reactions and 25 genes.

1. adenine deaminase (ADD), EC 3.5.4.2
   Adenine + Water + proton -> Hypoxanthine + Ammonium  (cytosol)
   Genes: 450749.3.peg.162
   Rhea 23691; KEGG R01244; MetaNetX MNXR95443

2. hypoxanthine dehydrogenase (HXAND), EC 1.17.1.4
   Water + Hypoxanthine + Nicotinamide adenine dinucleotide -> proton + Nicotinamide adenine dinucleotide - reduced + Xanthine  (cytosol)
   Genes: 450749.3.peg.1520 or 450749.3.peg.649
   Rhea 24673; KEGG R01768; MetaNetX MNXR100747

3. Adenylate Kinase (ADK1), EC 2.7.4.3
   AMP + ATP <-> 2 ADP  (cytosol)
   Genes: 450749.3.1260_17.peg
   Rhea 12976; KEGG R00127; MetaNetX MNXR95450

4. Adentylate Kinase (GTP) (ADK3), EC 2.7.4.10, 2.7.4.4
   AMP + GTP <-> ADP + GDP  (cytosol)
   Genes: 450749.3.1260_17.peg
   MetaNetX MNXR95452

5. ADPribose Diphosphatase (ADPRDP), EC 3.6.1.13
   ADPribose + Water -> AMP + 2 proton + alpha-D-Ribose 5-phosphate  (cytosol)
   Genes: 450749.3.peg.158
   MetaNetX MNXR95480

6. 3, 5-Bisphosphate Nucleotidase (BPNT), EC 3.1.3.7, 3.1.3.97
   Water + adenosine 3,5-bismonophosphate(4-) -> AMP + hydrogenphosphate  (cytosol)
   Rhea 10043; KEGG R00188; MetaNetX MNXR96321

7. Cytidylate Kinase (CMP) (CYTK1), EC 2.7.4.14, 2.7.4.25
   ATP + CMP <-> ADP + CDP  (cytosol)
   Genes: 450749.3.peg.216
   Rhea 11603; KEGG R00512; MetaNetX MNXR97047

8. adenylate kinase (CTP) (ADK5)
   AMP + CTP <-> ADP + CDP  (cytosol)
   Genes: 450749.3.1260_17.peg

9. Nucleoside-Diphosphate Kinase (ATP:CDP) (NDPK3), EC 2.7.4.6
   ATP + CDP <-> ADP + CTP  (cytosol)
   Genes: 450749.3.peg.288
   Rhea 25240; KEGG R00570; MetaNetX MNXR101936

10. ribonucleoside-triphosphate reductase (CTP) (RNTR3), EC 1.17.4.2
   CTP + Reduced thioredoxin -> dCTP + Water + Oxidized thioredoxin  (cytosol)
   Genes: 450749.3.peg.85
   KEGG R02022; MetaNetX MNXR104076

11. adenylate kinase (dCTP) (ADK8)
   AMP + dCTP <-> ADP + dCDP  (cytosol)
   Genes: 450749.3.1260_17.peg

12. Cytidylate Kinase (dCMP) (CYTK2), EC 2.7.4.13, 2.7.4.14, 2.7.4.25
   ATP + dCMP <-> ADP + dCDP  (cytosol)
   Genes: 450749.3.peg.216
   Rhea 25097; KEGG R01665; MetaNetX MNXR97053

13. Nucleoside-Diphosphate Kinase (ATP:dCDP) (NDPK7), EC 2.7.4.6
   ATP + dCDP <-> ADP + dCTP  (cytosol)
   Genes: 450749.3.peg.288
   Rhea 27681; KEGG R02326; MetaNetX MNXR101939

14. Ribonucleoside-Diphosphate Reductase (CDP) (RNDR3), EC 1.17.4.1
   CDP + Reduced thioredoxin -> dCDP + Water + Oxidized thioredoxin  (cytosol)
   Genes: 450749.3.peg.1105 and 450749.3.peg.1106
   KEGG R02024; MetaNetX MNXR104064

15. Deoxyguanylate Kinase (dGMP:ATP) (DGK1), EC 2.7.4.12, 2.7.4.13, 2.7.4.8
   ATP + dGMP <-> ADP + dGDP  (cytosol)
   Genes: 450749.3.peg.228
   Rhea 12700; KEGG R02090; MetaNetX MNXR97320

16. adenylate kinase (dGTP) (ADK9)
   AMP + dGTP <-> ADP + dGDP  (cytosol)
   Genes: 450749.3.1260_17.peg

17. Nucleoside-Diphosphate Kinase (ATP:dGDP) (NDPK5), EC 2.7.4.6
   ATP + dGDP <-> ADP + dGTP  (cytosol)
   Genes: 450749.3.peg.288
   Rhea 27693; KEGG R01857; MetaNetX MNXR96118

18. Nucleoside triphosphate tripolyhydrolase (NTPTP1), EC 3.1.5.1
   dGTP + Water -> Deoxyguanosine + triphosphate(5-)  (cytosol)
   Genes: 450749.3.peg.1613 or 450749.3.peg.437
   MetaNetX MNXR69563

19. adenylate kinase (Inorganic triphosphate) (ADK2), EC 2.7.4.3
   AMP + triphosphate(5-) <-> ADP + Diphosphate  (cytosol)
   Genes: 450749.3.peg.1260
   MetaNetX MNXR480

20. Deoxyuridine Phosphorylase (DURIPP), EC 2.4.2.1, 2.4.2.2, 2.4.2.3, 2.4.2.4
   Deoxyuridine + hydrogenphosphate <-> 2-Deoxy-D-ribose 1-phosphate + uracil  (cytosol)
   Genes: 450749.3.peg.1405
   Rhea 22827; KEGG R02484; MetaNetX MNXR97818

21. Nucleoside-Diphosphate Kinase (ATP:GDP) (NDPK1), EC 2.7.4.6
   ATP + GDP <-> ADP + GTP  (cytosol)
   Genes: 450749.3.peg.288
   Rhea 27689; KEGG R00330; MetaNetX MNXR96119

22. Nucleoside-Diphosphate Kinase (ATP:UDP) (NDPK2), EC 2.7.4.6
   ATP + UDP <-> ADP + UTP  (cytosol)
   Genes: 450749.3.288_16.peg
   Rhea 25101; KEGG R00156; MetaNetX MNXR101935

23. CTP Synthase (NH3) (CTPS1), EC 6.3.4.2
   ATP + Ammonium + UTP -> ADP + CTP + 2 proton + hydrogenphosphate  (cytosol)
   Genes: 450749.3.peg.1155
   Rhea 16600; KEGG R00571; MetaNetX MNXR96944

24. ribonucleoside-triphosphate reductase (UTP) (RNTR4), EC 1.17.4.2
   Reduced thioredoxin + UTP -> dUTP + Water + Oxidized thioredoxin  (cytosol)
   Genes: 450749.3.peg.85
   KEGG R02023; MetaNetX MNXR104079

25. adenylate kinase (dUTP) (ADK11)
   AMP + dUTP <-> ADP + dUDP  (cytosol)
   Genes: 450749.3.1260_17.peg

26. Nucleoside-Diphosphate Kinase (ATP:dUDP) (NDPK6), EC 2.7.4.6
   ATP + dUDP <-> ADP + dUTP  (cytosol)
   Genes: 450749.3.peg.288
   Rhea 28585; KEGG R02331; MetaNetX MNXR101938

27. ATP:dUMP Phosphotransferase (URIDK3), EC 3.2.1.18
   ATP + dUMP <-> ADP + dUDP  (cytosol)
   Genes: 450749.3.peg.245
   MetaNetX MNXR70065

28. Uridine triphosphate:AMP phosphotransferase (UTPATPT), EC 2.7.4.10
   AMP + UTP <-> ADP + UDP  (cytosol)
   Genes: 450749.3.1260_17.peg
   MetaNetX MNXR73615

29. Ribonucleoside-Diphosphate Reductase (ADP) (RNDR1), EC 1.17.4.1
   ADP + Reduced thioredoxin -> dADP + Water + Oxidized thioredoxin  (cytosol)
   Genes: 450749.3.peg.1105 and 450749.3.peg.1106
   KEGG R02017; MetaNetX MNXR104060

30. adenylate kinase (dATP) (ADK7)
   AMP + dATP <-> ADP + dADP  (cytosol)
   Genes: 450749.3.1260_17.peg

31. guanylate kinase (GMPdATP) (GK2), EC 2.7.4.8
   dATP + GMP <-> dADP + GDP  (cytosol)
   Genes: 450749.3.peg.228
   MetaNetX MNXR69139

32. Nucleoside-Diphosphate Kinase (ATP:dADP) (NDPK8), EC 2.7.4.6
   ATP + dADP <-> ADP + dATP  (cytosol)
   Genes: 450749.3.peg.288
   Rhea 27677; KEGG R01137; MetaNetX MNXR101940

33. ATP:AMP Phosphotransferase Ec:2.7.4.11 (r0345)
   ATP + dAMP(2-) <-> ADP + dADP  (cytosol)
   Genes: 450749.3.peg.1260
   MetaNetX MNXR68634

34. Ribonucleoside-Diphosphate Reductase (GDP) (RNDR2), EC 1.17.4.1
   GDP + Reduced thioredoxin -> dGDP + Water + Oxidized thioredoxin  (cytosol)
   Genes: 450749.3.peg.1105 and 450749.3.peg.1106
   KEGG R02019; MetaNetX MNXR104062

35. Ribonucleoside-Diphosphate Reductase (UDP) (RNDR4), EC 1.17.4.1
   Reduced thioredoxin + UDP -> dUDP + Water + Oxidized thioredoxin  (cytosol)
   Genes: 450749.3.peg.1105 and 450749.3.peg.1106
   KEGG R02018; MetaNetX MNXR104066

36. ribonucleoside-triphosphate reductase (ATP) (RNTR1), EC 1.17.4.2
   ATP + Reduced thioredoxin -> dATP + Water + Oxidized thioredoxin  (cytosol)
   Genes: 450749.3.peg.85
   KEGG R02014; MetaNetX MNXR104070

37. ribonucleoside-triphosphate reductase (GTP) (RNTR2), EC 1.17.4.2
   GTP + Reduced thioredoxin -> dGTP + Water + Oxidized thioredoxin  (cytosol)
   Genes: 450749.3.peg.85
   KEGG R02020; MetaNetX MNXR104073

38. Sulfate Adenylyltransferase (SADT), EC 2.7.7.4
   ATP + proton + sulfate -> 5-adenylyl sulfate(2-) + Diphosphate  (cytosol)
   Genes: 450749.3.1363_4.peg
   KEGG R00529; MetaNetX MNXR104240

39. Thymidylate Synthase (TMDS), EC 2.1.1.45
   dUMP + 5,10-Methylenetetrahydrofolate -> 7,8-Dihydrofolate + dTMP  (cytosol)
   Genes: 450749.3.1335_20.peg
   KEGG R02101; MetaNetX MNXR104889

40. DTMP Kinase (DTMPK), EC 2.7.4.12, 2.7.4.13, 2.7.4.9
   ATP + dTMP -> ADP + dTDP  (cytosol)
   Genes: 450749.3.peg.11
   Rhea 13520; KEGG R02094; MetaNetX MNXR97804

41. adenylate kinase (dTTP) (ADK10)
   AMP + dTTP <-> ADP + dTDP  (cytosol)
   Genes: 450749.3.1260_17.peg

42. Nucleoside-Diphosphate Kinase (ATP:dTDP) (NDPK4), EC 2.7.4.6
   ATP + dTDP <-> ADP + dTTP  (cytosol)
   Genes: 450749.3.peg.288
   Rhea 27685; KEGG R02093; MetaNetX MNXR101937

43. UMP Kinase (UMPK), EC 2.7.4.14, 2.7.4.22, 2.7.4.4
   ATP + UMP <-> ADP + UDP  (cytosol)
   Genes: 450749.3.peg.245
   KEGG R00158; MetaNetX MNXR105118

44. Adenylosuccinate Synthase (ADSS), EC 6.3.4.4
   L-aspartate + GTP + IMP -> N6-(1,2-Dicarboxyethyl)-AMP + GDP + 2 proton + hydrogenphosphate  (cytosol)
   Genes: 450749.3.960.peg
   Rhea 15756; KEGG R01135; MetaNetX MNXR95495

45. ITPcytidine 5-phosphotransferase (CYTDK3), EC 2.7.4.14
   Cytidine + ITP(3-) -> CMP + proton + IDP(3-)  (cytosol)
   Genes: 450749.3.peg.216
   MetaNetX MNXR73711

46. Nucleoside-Diphosphate Kinase (ATP:IDP) (NDPK9), EC 2.7.4.6
   ATP + IDP(3-) <-> ADP + ITP(3-)  (cytosol)
   Genes: 450749.3.peg.288
   Rhea 30350; KEGG R00722; MetaNetX MNXR101941

47. Guanylate Kinase (GMP:ATP) (GK1), EC 2.7.4.8
   ATP + GMP <-> ADP + GDP  (cytosol)
   Genes: 450749.3.peg.228
   Rhea 20783; KEGG R00332; MetaNetX MNXR100144

48. GMP Reductase (GMPR), EC 1.7.1.7
   GMP + 2 proton + Nicotinamide adenine dinucleotide phosphate - reduced -> IMP + Nicotinamide adenine dinucleotide phosphate + Ammonium  (cytosol)
   Genes: 450749.3.685.peg
   Rhea 17188; KEGG R01134; MetaNetX MNXR100382

49. IMP Dehydrogenase (IMPD), EC 1.1.1.205
   Water + IMP + Nicotinamide adenine dinucleotide -> proton + Nicotinamide adenine dinucleotide - reduced + Xanthosine 5-phosphate  (cytosol)
   Genes: 450749.3.1628_19.peg
   Rhea 11711; KEGG R01130; MetaNetX MNXR100830

50. GMP Synthase (GMPS2), EC 6.3.5.2
   ATP + L-glutamine + Water + Xanthosine 5-phosphate -> AMP + L-glutamate + GMP + 2 proton + Diphosphate  (cytosol)
   Genes: 450749.3.433_17.peg
   Rhea 11683; KEGG R01231; MetaNetX MNXR100384

Genes: 450749.3.peg.162, 450749.3.1260_17.peg, 450749.3.peg.1260, 450749.3.peg.158, 450749.3.960.peg, 450749.3.peg.1155, 450749.3.peg.216, 450749.3.peg.228, 450749.3.peg.11, 450749.3.peg.1405, 450749.3.685.peg, 450749.3.433_17.peg, 450749.3.peg.1520, 450749.3.peg.649, 450749.3.1628_19.peg, 450749.3.peg.288, 450749.3.288_16.peg, 450749.3.peg.1613, 450749.3.peg.437, 450749.3.peg.1105, 450749.3.peg.1106, 450749.3.peg.85, 450749.3.1363_4.peg, 450749.3.1335_20.peg, 450749.3.peg.245